One subsystem of PlantCoreMetabolism v1.3.0 (NAMlab/PlantEd), a genome-scale metabolic model of an organism or community that the file does not name: 6 reactions.

1. GLUCOKIN-RXN:Glucokinase, EC 2.7.1.2
   GLC + ATP => 0.85 H+ + GLC-6-P + ADP  (cytoplasm)

2. GLUCOKIN-RXN:Glucokinase, EC 2.7.1.2
   GLC + ATP => 0.9 H+ + GLC-6-P + ADP  (plastid)

3. GLUCOKIN-RXN:Glucokinase, EC 2.7.1.2
   GLC + ATP => 0.85 H+ + GLC-6-P + ADP  (cytoplasm)

4. GLUCOKIN-RXN:Glucokinase, EC 2.7.1.2
   GLC + ATP => 0.9 H+ + GLC-6-P + ADP  (plastid)

5. GLUCOKIN-RXN:Glucokinase, EC 2.7.1.2
   GLC + ATP => 0.85 H+ + GLC-6-P + ADP  (cytoplasm)

6. GLUCOKIN-RXN:Glucokinase, EC 2.7.1.2
   GLC + ATP => 0.9 H+ + GLC-6-P + ADP  (plastid)

Subsystem: glycolysisIII